Transport, Inner Membrane in Geobacter metallireducens GS-15
Subsystem of KBase model GCF_000012925.1, a genome-scale metabolic model of Geobacter metallireducens GS-15. It holds 17 reactions and 8 genes.
The model file names no subsystems; reactions are grouped by the subsystem or pathway that their identifiers have in BiGG, VMH, KEGG or MetaCyc, so a group may be only a fragment of its pathway.

- Phosphoenolpyruvate [cytosol] + GLUM [extracellular space] <=> Pyruvate [cytosol] + D-Glucosamine phosphate [cytosol]. D-glucosamine transport via PEP:Pyr PTS, encoded by GMET_RS06490.
- Phosphoenolpyruvate [cytosol] + D-Fructose [extracellular space] <=> Pyruvate [cytosol] + D-fructose-1-phosphate [cytosol]. D-fructose transport via PEP:Pyr PTS, encoded by GMET_RS06490.
- Phosphoenolpyruvate [cytosol] + D-Mannitol [extracellular space] <=> Pyruvate [cytosol] + D-mannitol-1-phosphate [cytosol]. mannitol transport via PEP:Pyr PTS, encoded by GMET_RS06490.
- Phosphoenolpyruvate [cytosol] + Maltose [extracellular space] <=> Pyruvate [cytosol] + maltose-6-phosphate [cytosol]. maltose transport via PEP:Pyr PTS, encoded by GMET_RS06490.
- Phosphoenolpyruvate [cytosol] + Sucrose [extracellular space] <=> Pyruvate [cytosol] + 6-Phosphosucrose [cytosol]. sucrose transport via PEP:Pyr PTS, encoded by GMET_RS06490.
- Phosphoenolpyruvate [cytosol] + Dulcose [extracellular space] <=> Pyruvate [cytosol] + Galactitol 1-phosphate [cytosol]. Galactitol transport via PEP:Pyr PTS, encoded by GMET_RS06490.
- Phosphoenolpyruvate [cytosol] + N-Acetyl-D-glucosamine [extracellular space] <=> Pyruvate [cytosol] + N-Acetyl-D-glucosamine 6-phosphate [cytosol]. N-Acetyl-D-glucosamine transport via PEP:Pyr PTS, encoded by GMET_RS06490.
- Phosphoenolpyruvate [cytosol] + Ursin [extracellular space] <=> Pyruvate [cytosol] + Arbutin-6P [cytosol]. arbutin transport via PEP:Pyr PTS, encoded by GMET_RS06490.
- Phosphoenolpyruvate [cytosol] + Sorbitol [extracellular space] <=> Pyruvate [cytosol] + Sorbitol 6-phosphate [cytosol]. D-sorbitol transport via PEP:Pyr PTS, encoded by GMET_RS06490.
- Phosphoenolpyruvate [cytosol] + D-Mannose [extracellular space] <=> Pyruvate [cytosol] + D-mannose-6-phosphate [cytosol]. D-mannose transport via PEP:Pyr PTS, encoded by GMET_RS06480 and GMET_RS06490.
- D-Glucose [extracellular space] + Phosphoenolpyruvate [cytosol] <=> Pyruvate [cytosol] + D-glucose-6-phosphate [cytosol]. D-glucose transport via PEP:Pyr PTS, encoded by GMET_RS06490.
- Phosphoenolpyruvate [cytosol] + TRHL [extracellular space] <=> Pyruvate [cytosol] + Trehalose 6-phosphate [cytosol]. trehalose transport via PEP:Pyr PTS, encoded by GMET_RS06490.
- H2O [cytosol] + ATP [cytosol] + L-Leucine [extracellular space] => ADP [cytosol] + Phosphate [cytosol] + H+ [cytosol] + L-Leucine [cytosol]. nonpolar-amino-acid-transporting ATPase (EC 3.6.3.22), encoded by GMET_RS09160 or GMET_RS09180 or GMET_RS09170 or GMET_RS09165 or GMET_RS09175.
- H2O [cytosol] + ATP [cytosol] + Taurine [extracellular space] => ADP [cytosol] + Phosphate [cytosol] + H+ [cytosol] + Taurine [cytosol]. ATP phosphohydrolase (taurine-importing) (EC 3.6.3.36, 3.A.1.17.-), encoded by GMET_RS09610.
- H2O [cytosol] + ATP [cytosol] + L-Isoleucine [extracellular space] => ADP [cytosol] + Phosphate [cytosol] + H+ [cytosol] + L-Isoleucine [cytosol]. nonpolar-amino-acid-transporting ATPase (EC 3.6.3.22), encoded by GMET_RS09160 or GMET_RS09180 or GMET_RS09170 or GMET_RS09165 or GMET_RS09175.
- H2O [cytosol] + ATP [cytosol] + L-Valine [extracellular space] => ADP [cytosol] + Phosphate [cytosol] + H+ [cytosol] + L-Valine [cytosol]. nonpolar-amino-acid-transporting ATPase (EC 3.6.3.22), encoded by GMET_RS09160 or GMET_RS09180 or GMET_RS09170 or GMET_RS09165 or GMET_RS09175.
- Mn2+ [extracellular space] + H+ [extracellular space] => Mn2+ [cytosol] + H+ [cytosol]. manganese transport in via proton symport (EC 2.A.55.-.-), no gene assigned.

Genes: GMET_RS06490, GMET_RS09160, GMET_RS09180, GMET_RS09170, GMET_RS09165, GMET_RS09175, GMET_RS09610, GMET_RS06480